palmitoleate biosynthesis II (plants and bacteria) in an organism or community that the file does not name
Subsystem of C_beijerinckii_791 (DriesClose/Validation-PaRMMoSaHN), a genome-scale metabolic model of an organism or community that the file does not name. It holds 6 reactions and 3 genes.

1. Dodecanoyl-[acyl-carrier-protein] hydrolase (rxn06556_c0), EC 3.1.2.21
   H2O + Dodecanoyl-ACP => H+ + ACP + ddca  (cytosol)
   Genes: HFBJIN_03300 or HFBJIN_07820 or HFBJIN_24465

2. fatty-acyl-ACP hydrolase (rxn08433_c0), EC 3.1.2.14
   H2O + Decanoyl-ACP => H+ + ACP + Decanoate  (cytosol)

3. fatty-acyl-ACP hydrolase (rxn08434_c0), EC 3.1.2.14
   H2O + Myristoyl-ACP => H+ + ACP + Myristic acid  (cytosol)

4. fatty-acyl-ACP hydrolase (rxn08438_c0), EC 3.1.2.14
   H2O + Octanoyl-ACP => H+ + ACP + octanoate  (cytosol)

5. fatty-acyl-ACP hydrolase (rxn09456_c0), EC 3.1.2.14
   H2O + Octadecanoyl-ACP => H+ + ACP + ocdca  (cytosol)

6. RXN-9548 (rxn34724_c0), EC 3.1.2.14
   H2O + Stearoyl-[acyl-carrier protein] => H+ + ACP + ocdca  (cytosol)

Genes: HFBJIN_03300, HFBJIN_07820, HFBJIN_24465